A KEGG organism pathway
Organism: Rhodococcus sp. JS3073 (Prokaryotes > Bacteria > Actinomycetota > Rhodococcus)
Genes are placed on KEGG's reference pathway by orthology. The organism may not use every step.

Reactions
* L-4-Hydroxyphenylglycine + L-Arginine + L-Serine => Nocardicin G. 5 ATP + 3 L-4-Hydroxyphenylglycine + L-Arginine + L-Serine + H2O <=> 5 AMP + 5 Diphosphate + Nocardicin G + L-4-Hydroxyphenylglycyl-L-arginine (R10880). Catalysed by MbtH protein: OYT95_13165.
* Nocardicin C => Nocardicin A. Nocardicin C + 4 Reduced ferredoxin + 4 H+ + 2 Oxygen <=> Nocardicin A + 4 Oxidized ferredoxin + 3 H2O (R10882, EC 1.14.15.43). Catalysed by nocardicin C N-oxygenase: OYT95_26420.
* L-Aspartate => 4-Phospho-L-aspartate. ATP + L-Aspartate <=> ADP + 4-Phospho-L-aspartate (R00480, EC 2.7.2.4). Catalysed by aspartate kinase: OYT95_15420.
* Sulfate => Adenylyl sulfate. ATP + Sulfate <=> Diphosphate + Adenylyl sulfate (R00529, EC 2.7.7.4). Catalysed by bifunctional enzyme CysN/CysC: cysC (OYT95_31055), cysC (OYT95_32470); sulfate adenylyltransferase subunit 1: OYT95_32530; sulfate adenylyltransferase subunit 2: cysD (OYT95_31050), cysD (OYT95_32475), OYT95_32535.
* Pyruvate + L-Aspartate 4-semialdehyde => (2S,4S)-4-Hydroxy-2,3,4,5-tetrahydrodipicolinate. L-Aspartate 4-semialdehyde + Pyruvate <=> (2S,4S)-4-Hydroxy-2,3,4,5-tetrahydrodipicolinate + H2O (R10147, EC 4.3.3.7). Catalysed by 4-hydroxy-tetrahydrodipicolinate synthase: dapA (OYT95_03095), OYT95_09885, OYT95_10075, OYT95_14095, OYT95_18380, OYT95_21920, dapA (OYT95_35990), OYT95_41855, dapA (OYT95_43560).
* (2S,4S)-4-Hydroxy-2,3,4,5-tetrahydrodipicolinate => 2,3,4,5-Tetrahydrodipicolinate. 2,3,4,5-Tetrahydrodipicolinate + NAD+ + H2O <=> (2S,4S)-4-Hydroxy-2,3,4,5-tetrahydrodipicolinate + NADH + H+ (R04198, EC 1.17.1.8). Catalysed by 4-hydroxy-tetrahydrodipicolinate reductase: dapB (OYT95_03135).
* (2S,4S)-4-Hydroxy-2,3,4,5-tetrahydrodipicolinate => 2,3,4,5-Tetrahydrodipicolinate. 2,3,4,5-Tetrahydrodipicolinate + NADP+ + H2O <=> (2S,4S)-4-Hydroxy-2,3,4,5-tetrahydrodipicolinate + NADPH + H+ (R04199, EC 1.17.1.8). Catalysed by 4-hydroxy-tetrahydrodipicolinate reductase: dapB.

Other genes on the map
* OYT95_15415: aspartate-semialdehyde dehydrogenase [K00133; EC 1.2.1.11]

Compounds on the reference map, across all species
S-Adenosyl-L-methionine; Pyruvate; L-Aspartate; Sulfate; L-Arginine; L-Serine; L-Tyrosine; L-Threonine; Adenylyl sulfate; L-Aspartate 4-semialdehyde; Isonocardicin A; 3-(4-Hydroxyphenyl)pyruvate; Nocardicin E; Nocardicin A; 4-Phospho-L-aspartate; (S)-4-Hydroxymandelate; 4-Hydroxyphenylglyoxylate; 2,3,4,5-Tetrahydrodipicolinate; N-Acetyl-L-2-amino-6-oxopimelate; L-4-Hydroxyphenylglycine; SQ 26180; Nocardicin C; Isonocardicin C; Nocardicin G; (2S,4S)-4-Hydroxy-2,3,4,5-tetrahydrodipicolinate; C20911; C20912; C20913; C20914; C20915; C20916; Tabtoxin; Tabtoxinine-beta-lactam; Isotabtoxin; Tabtoxinine-delta-lactam; N1-Acetyl-tabtoxinine-beta-lactam; Sulfazecin; MM 42842; 3alpha-Hydroxy-3-aminoacylmonobactamic acid

Name of this pathway: Monobactam biosynthesis - Rhodococcus sp. JS3073
KEGG pathway rhjs00261
Class: Metabolism > Biosynthesis of other secondary metabolites

Monobactams are beta-lactam antibiotics containing a monocyclic beta-lactam nucleus, which is structurally different from penicillin and cephalosporin core structures with another fused ring. This diagram shows biosynthesis of nocardicin A, a naturally occurring monobactam, via the pentapeptide formed by condensation of L-4-hydroxyphenylglycine (L-pHPG), L-arginine and L-serine. Other naturally occurring monobactams are also shown but the biosynthetic pathway is not yet fully characterized. Sulfazecin and other 3-aminomonobactamic acid derivatives are derived from serine or threonine, and tabtoxinine-beta-lactam is a phytotoxin. Aztreonam, a synthetic monobactam originally isolated as SQ 26,180 from Chromobacterium violaceum, is the first clinically used monobactam.

Related pathways
* Alanine, aspartate and glutamate metabolism; Glycine, serine and threonine metabolism; Lysine biosynthesis; Phenylalanine, tyrosine and tryptophan biosynthesis
